Cardiolipin Biosynthesis CL(16:0/18:1(9Z)/22:6(4Z,7Z,10Z,13Z,16Z,19Z)/18:1(9Z)) (SMP0092729, PW093750)

Organism: Rattus norvegicus
Category: Metabolite Pathway / Metabolic

Description:
Cardiolipin (CL) is an important component of the inner mitochondrial membrane where it constitutes about 20% of the total lipid composition. It is essential for the optimal function of numerous enzymes that are involved in mitochondrial energy metabolism (Wikipedia). Cardiolipin biosynthesis occurs mainly in the mitochondria, but there also exists an alternative synthesis route for CDP-diacylglycerol that takes place in the endoplasmic reticulum. This second route may supplement this pathway. All membrane-localized enzymes are coloured dark green in the image. First, dihydroxyacetone phosphate (or glycerone phosphate) from glycolysis is used by the cytosolic enzyme glycerol-3-phosphate dehydrogenase [NAD(+)] to synthesize sn-glycerol 3-phosphate. Second, the mitochondrial outer membrane enzyme glycerol-3-phosphate acyltransferase esterifies an acyl-group to the sn-1 position of sn-glycerol 3-phosphate to form 1-acyl-sn-glycerol 3-phosphate (lysophosphatidic acid or LPA). Third, the enzyme 1-acyl-sn-glycerol-3-phosphate acyltransferase converts LPA into phosphatidic acid (PA or 1,2-diacyl-sn-glycerol 3-phosphate) by esterifying an acyl-group to the sn-2 position of the glycerol backbone. PA is then transferred to the inner mitochondrial membrane to continue cardiolipin synthesis. Fourth, magnesium-dependent phosphatidate cytidylyltransferase catalyzes the conversion of PA into CDP-diacylglycerol. Fifth, CDP-diacylglycerol--glycerol-3-phosphate 3-phosphatidyltransferase synthesizes phosphatidylglycerophosphate (PGP). Sixth, phosphatidylglycerophosphatase and protein-tyrosine phosphatase dephosphorylates PGP to form phosphatidylglycerol (PG). Last, cardiolipin synthase catalyzes the synthesis of cardiolipin by transferring a phosphatidyl group from a second CDP-diacylglycerol to PG. It requires a divalent metal cation cofactor.

Proteins:
Phosphatidate cytidylyltransferase (Cds2, G3V8W2); Phosphatidylglycerophosphatase and protein-tyrosine phosphatase 1 (Ptpmt1, G3V7B6); CDP-diacylglycerol--glycerol-3-phosphate 3-phosphatidyltransferase (Pgs1, D4A5W8); Cardiolipin synthase (CMP-forming) (Crls1, Q5U2V5); Glycerol-3-phosphate dehydrogenase [NAD(+)] (Gpd1l, D3ZAP9); Glycerol-3-phosphate acyltransferase 2, mitochondrial (Gpat2, D3ZI76); 1-acylglycerol-3-phosphate O-acyltransferase 1

Metabolites:
CDP-DG(16:0/18:1(9Z)); CDP-DG(22:6(4Z,7Z,10Z,13Z,16Z,19Z)/18:1(9Z)); CL(16:0/18:1(9Z)/22:6(4Z,7Z,10Z,13Z,16Z,19Z)/18:1(9Z)); Coenzyme A; Cytidine monophosphate; Cytidine triphosphate; Dihydroxyacetone phosphate; Glycerol 3-phosphate; Hydrogen Ion; LPA(16:0/0:0); NAD; NADH; Oleoyl-CoA; PA(16:0/18:1(9Z)); PG(16:0/18:1(9Z)); PGP(16:0/18:1(9Z)); Palmityl-CoA; Phosphate; Pyrophosphate; Water

Reactions:
1. NADH + Dihydroxyacetone phosphate + Hydrogen Ion => NAD + Glycerol 3-phosphate; catalyst: Glycerol-3-phosphate dehydrogenase [NAD(+)], cytoplasmic (Gpd1l)
2. Palmityl-CoA + Glycerol 3-phosphate => Coenzyme A + LPA(16:0/0:0); catalyst: Glycerol-3-phosphate acyltransferase 2, mitochondrial (Gpat2)
3. Oleoyl-CoA + LPA(16:0/0:0) => Coenzyme A + PA(16:0/18:1(9Z)); catalyst: 1-acylglycerol-3-phosphate O-acyltransferase 1
4. Transport: PA(16:0/18:1(9Z)) [Mitochondrial Outer Membrane] => PA(16:0/18:1(9Z)) [Mitochondrial Inner Membrane]
5. PA(16:0/18:1(9Z)) + Cytidine triphosphate => CDP-DG(16:0/18:1(9Z)) + Pyrophosphate; catalyst: Phosphatidate cytidylyltransferase (Cds2); EC 2.7.7.41
6. CDP-DG(16:0/18:1(9Z)) + Glycerol 3-phosphate => Cytidine monophosphate + PGP(16:0/18:1(9Z)); catalyst: CDP-diacylglycerol--glycerol-3-phosphate 3-phosphatidyltransferase (Pgs1); EC 2.7.8.5
7. Water + PGP(16:0/18:1(9Z)) => PG(16:0/18:1(9Z)) + Phosphate; catalyst: Phosphatidylglycerophosphatase and protein-tyrosine phosphatase 1 (Ptpmt1)
8. CDP-DG(22:6(4Z,7Z,10Z,13Z,16Z,19Z)/18:1(9Z)) + PG(16:0/18:1(9Z)) => Cytidine monophosphate + CL(16:0/18:1(9Z)/22:6(4Z,7Z,10Z,13Z,16Z,19Z)/18:1(9Z)); catalyst: Cardiolipin synthase (CMP-forming) (Crls1)

Linked pathways:
Glycolysis via Dihydroxyacetone phosphate

References:
PMID 15057822, PMID 22673903, PMID 15489334, PMID 15632090